MegaModel for ASV00325;seqs=72251;samples=398 from 1 members (ModelSEED/MicrobiomeNotebooks): genome-scale metabolic model of an organism or community that the file does not name
File ASV00325;seqs=72251;samples=398.xml in the GitHub repository ModelSEED/MicrobiomeNotebooks.

The model has 1175 reactions, 1097 metabolites and 561 genes. Metabolites by compartment: cytosol 849, extracellular space 124, periplasm 124.
The model file names no subsystems; reactions are grouped by the subsystem or pathway that their identifiers have in BiGG, VMH, KEGG or MetaCyc, so a group may be only a fragment of its pathway.

Subsystems (reactions, genes):
- Exchange/demand reaction: 132, 106
- Transport, periplasmatic: 130, 0
- Glycerophospholipid metabolism: 89, 12
- Cofactor and Prosthetic Group Biosynthesis: 78, 59
- Fatty acid synthesis: 77, 9
- Transport, Outer Membrane Porin: 56, 0
- Nucleotide Salvage Pathway: 52, 23
- Alternate Carbon Metabolism: 49, 66
- Cell Envelope Biosynthesis: 45, 26
- Transport, Inner Membrane: 43, 0
- Lipopolysaccharide Biosynthesis / Recycling: 27, 10
- Glycolysis / Gluconeogenesis: 20, 24
- Purine and Pyrimidine Biosynthesis: 20, 26
- Cell wall biosynthesis: 20, 4
- Arginine and proline metabolism: 19, 21
- Tyrosine, Tryptophan, and Phenylalanine Metabolism: 19, 23
- Valine, leucine, and isoleucine metabolism: 17, 9
- Peptide metabolism: 15, 4
- Pentose phosphate pathway: 15, 14
- Folate Metabolism: 13, 13
- Citric Acid Cycle: 11, 8
- Histidine metabolism: 11, 9
- Oxidative Phosphorylation: 10, 4
- Pyruvate metabolism: 9, 11
- Transport, Outer Membrane: 8, 0
- Reactions with no subsystem: 8, 12
- Alanine and Aspartate Metabolism: 7, 9
- Inorganic Ion Transport and Metabolism: 7, 0
- Cysteine Metabolism: 6, 11
- Methionine and cysteine metabolism: 6, 8
- Methionine Metabolism: 5, 5
- Threonine and Lysine Metabolism: 5, 5
- Transport, extracellular: 5, 4
- Glycine and Serine Metabolism: 5, 5
- Glutamate metabolism: 5, 10
- Membrane Lipid Metabolism: 4, 4
- Starch and sucrose metabolism: 4, 9
- Lipopolysaccharide biosynthesis: 4, 3
- Terpenoid backbone biosynthesis: 4, 2
- Fructose and mannose metabolism: 4, 10
- NAD Metabolism: 4, 5
- Aminosugar metabolism: 3, 5
- Nucleotide Metabolism: 3, 3
- Glycine, serine, alanine, and threonine metabolism: 3, 4
- Respiration: 3, 0
- Nucleotide interconversion: 3, 5
- COA SYNTHESIS: 3, 4
- Galactose metabolism: 3, 8
- Citrate cycle (TCA cycle): 3, 1
- Anaplerotic Reactions: 3, 1
- TETRAHYDROBIOPTERIN METABOLISM: 3, 1
- Lysine metabolism: 2, 1
- Aminobenzoate degradation: 2, 3
- Purine catabolism: 2, 3
- Propanoate metabolism: 2, 7
- Amino Acid Metabolism: 2, 2
- Aminosugars metabolism: 2, 8
- Thiamine metabolism: 2, 2
- Ubiquinone and other terpenoid-quinone biosynthesis: 2, 1
- Phenylalanine, tyrosine and tryptophan biosynthesis: 2, 3
- Plant polysaccharide degradation: 2, 7
- Butanoate metabolism: 2, 2
- Pyrimidine metabolism: 2, 3
- Folate biosynthesis: 2, 2
- Riboflavin metabolism: 2, 2
- Purine synthesis: 2, 2
- Central Metabolism: 2, 6
- Methylglyoxal Metabolism: 2, 2
- Inositol phosphate metabolism: 2, 1
- Transport: 2, 0
- Valine, leucine and isoleucine degradation: 2, 0
- Peptidoglycan Metabolism: 2, 2
- Vitamin B6 metabolism: 2, 2
- Energy Production and Conversion: 1, 2
- UREA CYCLE: 1, 1
- Vitamin B12 metabolism: 1, 0
- Other Amino Acid Metabolism: 1, 1
- Biotin metabolism: 1, 2
- Alternate Carbon and Nitrogen source, Amines and Polyamines Metabolism: 1, 1
- Glyoxylate and dicarboxylate metabolism: 1, 1
- Coenzymes and prosthetic groups: 1, 0
- Vitamins and Cofactor Biosynthesis: 1, 1
- Fatty acid activation: 1, 5
- Porphyrin and chlorophyll metabolism: 1, 1
- Cholesterol metabolism: 1, 1
- N-Glycan biosynthesis: 1, 2
- Glycine, serine and threonine metabolism: 1, 1
- One carbon pool by folate: 1, 2
- Alternate Carbon and Nitrogen source, Dipeptide Metabolism: 1, 4
- Purine metabolism: 1, 1
- Glutathione metabolism: 1, 0
- Nitrogen metabolism: 1, 1
- Amino acids and related molecules: 1, 2
- Phenylalanine metabolism: 1, 2
- Transport, ABC system: 1, 0
- Nucleotides and nucleic acids: 1, 1
- Nicotinate and nicotinamide metabolism: 1, 0
- Vitamin B2 metabolism: 1, 2
- Pyrimidine synthesis: 1, 1
- CoA Biosynthesis: 1, 1
- Pentose and glucuronate interconversions: 1, 1
- Nucleotides: 1, 2
- ROS Detoxification: 1, 1
- Cofactor and Prosthetic Group Metabolism: 1, 3
- Sulfur metabolism: 1, 1
- Tryptophan metabolism: 1, 2